A KEGG organism pathway
Organism: Yersinia pestis Antiqua (biovar Antiqua) (Prokaryotes > Bacteria > Enterobacteria > Yersinia)
Derived from the reference map by orthology, which does not show that the pathway is active here.

Reaction sequence 1 (genes listed for only part of it)
(1) D-Glucose 1-phosphate => dTDP-glucose. dTTP + D-Glucose 1-phosphate <=> Diphosphate + dTDP-glucose (R02328, EC 2.7.7.24). Catalysed by glucose-1-phosphate thymidylyltransferase: YPA_0157.
(2) dTDP-glucose => dTDP-4-oxo-6-deoxy-D-glucose. dTDP-glucose <=> dTDP-4-oxo-6-deoxy-D-glucose + H2O (R06513, EC 4.2.1.46). Catalysed by dTDP-glucose 4,6-dehydratase: YPA_0156.
(3) dTDP-4-oxo-6-deoxy-D-glucose => dTDP-4-dehydro-beta-L-rhamnose. Reaction R06514. No gene is listed for this step.
(4) dTDP-4-dehydro-beta-L-rhamnose => dTDP-L-rhamnose. Reaction R02777. No gene is listed for this step.

This pathway is Polyketide sugar unit biosynthesis - Yersinia pestis Antiqua (biovar Antiqua).
KEGG pathway ypa00523
Class: Metabolism > Metabolism of terpenoids and polyketides
